Benzoxazinoid biosynthesis in Meiothermus ruber (strain ATCC 35948 / DSM 1279 / VKM B-1258 / 21)
Subsystem of Path2Models BMID000000140705, a genome-scale metabolic model of Meiothermus ruber (strain ATCC 35948 / DSM 1279 / VKM B-1258 / 21). It holds 1 reaction and 3 genes.
The model assigns no subsystems; reactions are grouped by the KEGG pathway of their KEGG reaction, so a group may be only a fragment of its pathway. Arrows are two-way because the pipeline did not curate directions.

reaction | equation | compartment | EC | gene rule | PMID
MNXR5141_i: (1S,2R)-1-C-(indol-3-yl)glycerol 3-phosphate D-glyceraldehyde-3-phosphate-lyase | indole + D-glyceraldehyde 3-phosphate <=> (1S,2R)-1-C-(indol-3-yl)glycerol 3-phosphate(2-) | intracellular | 4.1.2.8, 4.2.1.20 | Mrub_1512 or MetaCyc_GI6U_1547_MONOMER or MetaCyc_GI6U_1548_MONOMER | -

Genes: Mrub_1512, MetaCyc_GI6U_1547_MONOMER, MetaCyc_GI6U_1548_MONOMER